One subsystem of 813.94 (emmamglass/PATHGENN), a genome-scale metabolic model of Chlamydia trachomatis: 18 reactions and 15 genes.
The model file names no subsystems; reactions are grouped by the subsystem or pathway that their identifiers have in BiGG, VMH, KEGG or MetaCyc, so a group may be only a fragment of its pathway.
Gene identifiers with a prefix, such as ctg:E11023_03655, appear to be sequence matches in KEGG and can belong to other species.

1. 3-PGK, EC 2.7.2.3
   3-Phosphoglycerate + ATP ⇌ 1,3-Bisphospho-D-glycerate + ADP  (cytosol)
   Genes: ctg:E11023_03655

2. 3-phosphoglyceraldehyde dehydrogenase, EC 1.2.1.12, 1.2.1.59
   Glyceraldehyde3-phosphate + NAD + Phosphate ⇌ NADH + H+ + 1,3-Bisphospho-D-glycerate  (cytosol)
   Genes: ctrd:SOTOND1_00538

3. DIHYDLIPACETRANS-RXN, EC 2.3.1.12
   Dihydrolipoamide + Acetyl-CoA ⇌ S-Acetyldihydrolipoamide + CoA  (cytosol)
   Genes: ctrd:SOTOND1_00257

4. 2-(alpha-Hydroxyethyl)thiamine diphosphate:lipoamide, EC 1.2.4.1
   Lipoamide + 2-Hydroxyethyl-ThPP ⇌ TPP + S-Acetyldihydrolipoamide  (cytosol)
   Genes: ctrd:SOTOND1_00256 or ctrd:SOTOND1_00255

5. pyruvate dehydrogenase E1 component alpha subunit, EC 1.2.4.1, 2.2.1.6, 4.1.1.1
   Pyruvate + TPP + H+ → 2-Hydroxyethyl-ThPP + CO2  (cytosol)
   Genes: ctrd:SOTOND1_00256 or ctrd:SOTOND1_00255

6. Phosphoglucomutase, EC 5.4.2.2, 5.4.2.5
   Glucose-1-phosphate ⇌ D-glucose-6-phosphate  (cytosol)
   Genes: salx:SALLE_v1c03860

7. Glucose-6-Phosphate Isomerase, EC 5.1.3.15, 5.3.1.9
   D-glucose-6-phosphate ⇌ beta-D-Glucose 6-phosphate  (cytosol)
   Genes: ctr:CT_378

8. Glucose-6-Phosphate Isomerase, EC 5.3.1.9
   beta-D-Glucose 6-phosphate ⇌ D-fructose-6-phosphate  (cytosol)
   Genes: ctr:CT_378

9. Itp:Oxaloacetate Carboxy-Lyase (Adding Itp; Phosphoenolpyruvate-Forming), EC 4.1.1.32
   Oxaloacetate + ITP → IDP + CO2 + Phosphoenolpyruvate  (cytosol)
   Genes: ctrd:SOTOND1_00757

10. Gtp:Oxaloacetate Carboxy-Lyase (Adding Gtp;Phosphoenolpyruvate-Forming), EC 4.1.1.32
   Oxaloacetate + GTP ⇌ CO2 + GDP + Phosphoenolpyruvate  (cytosol)
   Genes: ctrd:SOTOND1_00757

11. ATP:pyruvate 2-O-phosphotransferase, EC 2.7.1.40
   ADP + Phosphoenolpyruvate + H+ ⇌ ATP + Pyruvate  (cytosol)
   Genes: ctrd:SOTOND1_00350

12. 14-3-2-protein, EC 4.2.1.11
   2-Phospho-D-glycerate ⇌ H2O + Phosphoenolpyruvate  (cytosol)
   Genes: ctrd:SOTOND1_00622

13. RXN-6182, EC 5.3.1.9
   6-O-phosphonato-alpha-D-glucopyranose ⇌ 6-O-phosphonato-beta-D-fructofuranose  (cytosol)
   Genes: ctr:CT_378

14. 6-phosphofructokinase, EC 2.7.1.11
   6-O-phosphonato-beta-D-fructofuranose + ATP ⇌ 1,6-di-O-phosphonato-beta-D-fructofuranose + ADP + H+  (cytosol)
   Genes: ctrd:SOTOND1_00211

15. 1,6-Diphosphofructose aldolase, EC 4.1.2.13
   1,6-di-O-phosphonato-beta-D-fructofuranose ⇌ Glycerone-phosphate + Glyceraldehyde3-phosphate  (cytosol)
   Genes: ctr:CT_215

16. Triosephosphate Isomerase, EC 5.3.1.1
   Glyceraldehyde3-phosphate ⇌ Glycerone-phosphate  (cytosol)
   Genes: ctrd:SOTOND1_00345

17. Enzyme N6-(Dihydrolipoyl)Lysine:Nad+ Oxidoreductase; Dihydrolipoyl Dehydrogenase, EC 1.8.1.4
   NAD + Dihydrolipoamide-E ⇌ NADH + H+ + Enzyme N6-(lipoyl)lysine  (cytosol)
   Genes: ctrd:SOTOND1_00592

18. 2-Phospho-D-glycerate 2,3-phosphomutase, EC 5.4.2.1, 5.4.2.11, 5.4.2.12
   3-Phosphoglycerate ⇌ 2-Phospho-D-glycerate  (cytosol)
   Genes: ctrd:SOTOND1_00769

Genes: ctg:E11023_03655, ctrd:SOTOND1_00257, salx:SALLE_v1c03860, ctrd:SOTOND1_00538, ctrd:SOTOND1_00757, ctrd:SOTOND1_00350, ctrd:SOTOND1_00256, ctrd:SOTOND1_00255, ctrd:SOTOND1_00622, ctrd:SOTOND1_00211, ctrd:SOTOND1_00345, ctr:CT_378, ctr:CT_215, ctrd:SOTOND1_00592, ctrd:SOTOND1_00769

Subsystem: Glycolysis / Gluconeogenesis